AM_model (Metcalf-Lab/GBScolonization2022): Aromatic Compound degradation
Organism: an organism or community that the file does not name
8 reactions.
The model file names no subsystems; reactions are grouped by the subsystem or pathway that their identifiers have in BiGG, VMH, KEGG or MetaCyc, so a group may be only a fragment of its pathway.

1. Benzylsuccinyl-CoA dehydrogenase (BZSCD)
   FADH2 + E-Phenylitaconyl-CoA => FAD + Benzylsuccinyl-CoA  (cytosol)

2. Benzylsuccinate CoA-transferase (BZSCT), EC 2.8.3.15
   Succinyl-CoA + Benzylsuccinate <=> Succinate + Benzylsuccinyl-CoA  (cytosol)

3. Benzylsuccinate synthase (BZSS), EC 4.1.99.11
   Fumarate + Toluene <=> Benzylsuccinate  (cytosol)

4. P-cresol transport vis diffusion (extra-organism to periplasm) (CREStex)
   P-Cresol [periplasm] <=> P-Cresol [extracellular space]

5. P-cresol methylhydroxylase (membrane bound, enzyme) (PCMEH2pp)
   H2O + P-Cresol + 2 Periplasmic cytochromes c type oxidized => 2 H+ + 4-Hydroxy-benzyl alcohol + 2 Periplasmic cytochromes c type - reduced  (periplasm)

6. P-cresol methylhydroxylase / 4-hydroxybenzyl alcohol dehydrogenase(membrane bound, enzyme) (PCMEH3pp)
   Menaquinone 8 [cytosol] + 4-Hydroxy-benzyl alcohol [periplasm] => Menaquinol 8 [cytosol] + 4-Hydroxybenzaldehyde [periplasm]

7. Phenylitaconyl-CoA hydratase (PICH), EC 4.2.1.-
   H2O + E-Phenylitaconyl-CoA <=> (Hydroxymethylphenyl)succinyl-CoA  (cytosol)

8. 2-[hydroxy(phenyl)methyl]-succinyl-CoA dehydrogenase (HMPSCD)
   NAD+ + (Hydroxymethylphenyl)succinyl-CoA <=> H+ + NADH + O-Succinylbenzoyl-CoA  (cytosol)